Cardiolipin Biosynthesis CL(18:2(9Z,12Z)/18:1(9Z)/22:6(4Z,7Z,10Z,13Z,16Z,19Z)/18:2(9Z,12Z)) (SMP0029390, PW030267)

Organism: Homo sapiens
Category: Metabolite Pathway / Metabolic

Reactions and transport
1. NADH + Dihydroxyacetone phosphate + Hydrogen Ion => NAD + Glycerol 3-phosphate; enzyme: Glycerol-3-phosphate dehydrogenase [NAD(+)], cytoplasmic (GPD1)
2. Linoleoyl-CoA + Glycerol 3-phosphate => Coenzyme A + LPA(18:2(9Z,12Z)/0:0); enzyme: Glycerol-3-phosphate acyltransferase 1, mitochondrial (GPAM)
3. Oleoyl-CoA + LPA(18:2(9Z,12Z)/0:0) => Coenzyme A + PA(18:2(9Z,12Z)/18:1(9Z)); enzyme: 1-acyl-sn-glycerol-3-phosphate acyltransferase epsilon (AGPAT5)
4. Cytidine triphosphate + PA(18:2(9Z,12Z)/18:1(9Z)) => CDP-DG(18:2(9Z,12Z)/18:1(9Z)) + Pyrophosphate; enzyme: Phosphatidate cytidylyltransferase 2 (CDS2); EC 2.7.7.41
5. CDP-DG(18:2(9Z,12Z)/18:1(9Z)) + Glycerol 3-phosphate => Cytidine monophosphate + PGP(18:2(9Z,12Z)/18:1(9Z)); enzyme: CDP-diacylglycerol--glycerol-3-phosphate 3-phosphatidyltransferase, mitochondrial (PGS1); EC 2.7.8.5
6. Water + PGP(18:2(9Z,12Z)/18:1(9Z)) => PG(18:2(9Z,12Z)/18:1(9Z)) + Phosphate; enzyme: Phosphatidylglycerophosphatase and protein-tyrosine phosphatase 1 (PTPMT1)
7. PG(18:2(9Z,12Z)/18:1(9Z)) + CDP-DG(22:6(4Z,7Z,10Z,13Z,16Z,19Z)/18:2(9Z,12Z)) => Cytidine monophosphate + CL(18:2(9Z,12Z)/18:1(9Z)/22:6(4Z,7Z,10Z,13Z,16Z,19Z)/18:2(9Z,12Z)); enzyme: Cardiolipin synthase (CRLS1)

Linked pathways
Glycolysis via Dihydroxyacetone phosphate

Proteins
Phosphatidate cytidylyltransferase 2 (CDS2, O95674); Cardiolipin synthase (CRLS1, Q9UJA2); CDP-diacylglycerol--glycerol-3-phosphate 3-phosphatidyltransferase, mitochondrial (PGS1, Q32NB8); Glycerol-3-phosphate acyltransferase 1, mitochondrial (GPAM, Q9HCL2); Glycerol-3-phosphate dehydrogenase [NAD(+)], cytoplasmic (GPD1, P21695); Phosphatidylglycerophosphatase and protein-tyrosine phosphatase 1 (PTPMT1, Q8WUK0); 1-acyl-sn-glycerol-3-phosphate acyltransferase epsilon (AGPAT5, Q9NUQ2)

Metabolites
CDP-DG(18:2(9Z,12Z)/18:1(9Z)); CDP-DG(22:6(4Z,7Z,10Z,13Z,16Z,19Z)/18:2(9Z,12Z)); CL(18:2(9Z,12Z)/18:1(9Z)/22:6(4Z,7Z,10Z,13Z,16Z,19Z)/18:2(9Z,12Z)); Coenzyme A; Cytidine monophosphate; Cytidine triphosphate; Dihydroxyacetone phosphate; Glycerol 3-phosphate; Hydrogen Ion; LPA(18:2(9Z,12Z)/0:0); Linoleoyl-CoA; NAD; NADH; Oleoyl-CoA; PA(18:2(9Z,12Z)/18:1(9Z)); PG(18:2(9Z,12Z)/18:1(9Z)); PGP(18:2(9Z,12Z)/18:1(9Z)); Phosphate; Pyrophosphate; Water

Summary
Cardiolipin (CL) is an important component of the inner mitochondrial membrane where it constitutes about 20% of the total lipid composition. It is essential for the optimal function of numerous enzymes that are involved in mitochondrial energy metabolism. (Wikipedia) Cardiolipin biosynthesis occurs mainly in the mitochondria, but there also exists an alternative synthesis route for CDP-diacylglycerol that takes place in the endoplasmic reticulum. This second route may supplement this pathway. All membrane-localized enzymes are coloured dark green in the image. First, dihydroxyacetone phosphate (or glycerone phosphate) from glycolysis is used by the cytosolic enzyme glycerol-3-phosphate dehydrogenase [NAD(+)] to synthesize sn-glycerol 3-phosphate. Second, the mitochondrial outer membrane enzyme glycerol-3-phosphate acyltransferase esterifies an acyl-group to the sn-1 position of sn-glycerol 3-phosphate to form 1-acyl-sn-glycerol 3-phosphate (lysophosphatidic acid or LPA). Third, the enzyme 1-acyl-sn-glycerol-3-phosphate acyltransferase converts LPA into phosphatidic acid (PA or 1,2-diacyl-sn-glycerol 3-phosphate) by esterifying an acyl-group to the sn-2 position of the glycerol backbone. PA is then transferred to the inner mitochondrial membrane to continue cardiolipin synthesis. Fourth, magnesium-dependent phosphatidate cytidylyltransferase catalyzes the conversion of PA into CDP-diacylglycerol. Fifth, CDP-diacylglycerol--glycerol-3-phosphate 3-phosphatidyltransferase synthesizes phosphatidylglycerophosphate (PGP). Sixth, phosphatidylglycerophosphatase and protein-tyrosine phosphatase dephosphorylates PGP to form phosphatidylglycerol (PG). Last, cardiolipin synthase catalyzes the synthesis of cardiolipin by transferring a phosphatidyl group from a second CDP-diacylglycerol to PG. It requires a divalent metal cation cofactor.

References
PMID 16678169, PMID 21173190, PMID 22409430, PMID 18238778, PMID 16460752, PMID 24549054, PMID 7772607, PMID 14702039, PMID 17974005